Sphingolipid metabolism in Yersinia pseudotuberculosis PB1
Subsystem of AGORA2 Yersinia pseudotuberculosis PB1, a genome-scale metabolic model of Yersinia pseudotuberculosis PB1, version 2.01. It holds 9 reactions and 11 genes.

1. N-Acetyl-D-galactosaminyl-(N-acetylneuraminyl)-D-galactosyl-D-glucosylceramide Hydrolase
   N-Acetyl-D-galactosaminyl-1,4-beta-N-acetylneuraminyl-2,3-alpha-D- galactosyl-1,4-beta-D-glucosylceramide + H2O <=> N-acetylneuraminate + GA2  (cytosol)
   Genes: BZ16_RS02635 or BZ16_RS15180 or WP_012414038.1

2. (N-Acetylneuraminyl)-D-galactosyl-D-glucosylceramide hydrolase
   beta-D-Galactosyl-1,4-beta-D-glucosylceramide + N-acetylneuraminate <=> alpha-N-acetylneuraminosyl-(2->3)-beta-D-galactosyl-(1->4)-beta-D-glucosylceramide(1-) + H2O  (cytosol)
   Genes: BZ16_RS02635 or BZ16_RS15180 or WP_012414038.1

3. beta-D-Galactosyl-1,4-beta-D-glucosylceramide galactohydrolase
   beta-D-Galactosyl-1,4-beta-D-glucosylceramide + H2O <=> D-Galactose + D-glucosyl-N-acylsphingosine  (cytosol)
   Genes: EL213_RS04380 or BZ16_RS13150 or BZ16_RS09535 or EL213_RS08060

4. beta-D-Galactosyl-1,4-beta-D-glucosylceramide galactohydrolase
   beta-D-Galactosyl-1,4-beta-D-glucosylceramide + H2O <=> beta D-Galactose + D-glucosyl-N-acylsphingosine  (cytosol)
   Genes: BZ16_RS13150 or EL213_RS04380 or BZ16_RS09535 or EL213_RS08060

5. Sialidase, Cytosol (Neu2)
   N-acetylneuraminosyl-D-galactosyl-N-acetyl-D-galactosaminyl-(N-acetylneuraminosyl)-D-galactosyl-D-glucosylceramide dianion + H2O => N-acetylneuraminate + ganglioside GM1  (cytosol)
   Genes: BZ16_RS15180 or WP_012414038.1 or BZ16_RS02635

6. S-Adenosyl-L-Methionine:Methylethanolamine Phosphate N-Methyltransferase, EC 2.1.1.103
   N-methylethanolaminium phosphate(1-) + S-Adenosyl-L-methionine <=> Phosphodimethylethanolamine + S-Adenosyl-L-homocysteine + 2 H+  (cytosol)
   Genes: WP_011191506.1

7. S-Adenosyl-L-Methionine:Phosphodimethylethanolamine N-Methyltransferase, EC 2.1.1.103
   Phosphodimethylethanolamine + S-Adenosyl-L-methionine <=> S-Adenosyl-L-homocysteine + choline phosphate(1-)  (cytosol)
   Genes: WP_011191506.1

8. Sphingomyelin Phosphodiesterase, EC 3.1.4.12
   H2O + sphingomyelin betaine => choline phosphate(1-) + N-acylsphingosine + H+  (cytosol)
   Genes: BZ16_RS20560 or EL213_RS18455

9. Sphingomyelin Synthase (Homo Sapiens)
   N-acylsphingosine + Phosphatidylcholine => diglyceride + sphingomyelin betaine  (cytosol)
   Genes: arnC